Pathway: Pantothenate and CoA biosynthesis - Altererythrobacter sp. N1
KEGG pathway altn00770
Organism: Altererythrobacter sp. N1 (Prokaryotes > Bacteria > Alphaproteobacteria > Altererythrobacter)
Genes are placed on KEGG's reference pathway by orthology. The organism may not use every step.
Only part of this genome's gene assignments is listed here.
Class: Metabolism > Metabolism of cofactors and vitamins

Pantothenate biosynthesis, 2-oxoisovalerate/spermine => pantothenate (module M00913, partly present):
(1) 3-Methyl-2-oxobutanoic acid => 2-Dehydropantoate. 5,10-Methylenetetrahydrofolate + 3-Methyl-2-oxobutanoic acid + H2O <=> Tetrahydrofolate + 2-Dehydropantoate (R01226, EC 2.1.2.11). Catalysed by 3-methyl-2-oxobutanoate hydroxymethyltransferase: panB (LBX01_12565).
(2) 2-Dehydropantoate <=> (R)-Pantoate. Reaction R02472.
(3) New starting compound: Spermine => 3-Aminopropanal. Reaction R09076.
(4) 3-Aminopropanal => beta-Alanine. 3-Aminopropanal + NAD+ + H2O <=> beta-Alanine + NADH + H+ (R00904, EC 1.2.1.3). Catalysed by aldehyde dehydrogenase (NAD+): LBX01_06660.
(5) (R)-Pantoate + beta-Alanine => Pantothenate. ATP + (R)-Pantoate + beta-Alanine <=> AMP + Diphosphate + Pantothenate (R02473, EC 6.3.2.1). Catalysed by pantoate--beta-alanine ligase: panC (LBX01_06070).

Further reactions:
  Pantetheine 4'-phosphate <=> Dephospho-CoA. ATP + Pantetheine 4'-phosphate <=> Diphosphate + Dephospho-CoA (R03035, EC 2.7.7.3). Catalysed by pantetheine-phosphate adenylyltransferase: coaD (LBX01_12415).
  Dephospho-CoA => CoA. ATP + Dephospho-CoA <=> ADP + CoA (R00130, EC 2.7.1.24). Catalysed by dephospho-CoA kinase: coaE (LBX01_03425).
  Pantetheine 4'-phosphate <=> Dephospho-CoA. Dephospho-CoA + H2O <=> Pantetheine 4'-phosphate + AMP (R03036, EC 3.6.1.9). Catalysed by nucleoside triphosphate diphosphatase: mazG (LBX01_12225).
  CoA + Apo-[acyl-carrier protein] => Acyl-carrier protein + Adenosine 3',5'-bisphosphate. CoA + Apo-[acyl-carrier protein] <=> Adenosine 3',5'-bisphosphate + Acyl-carrier protein (R01625, EC 2.7.8.7). Catalysed by holo-[acyl-carrier protein] synthase: acpS (LBX01_13910).
  Pyruvate => (S)-2-Acetolactate. (S)-2-Acetolactate + CO2 <=> 2 Pyruvate (R00226, EC 2.2.1.6). Catalysed by acetolactate synthase I/III small subunit: ilvN (LBX01_12460).
  (S)-2-Acetolactate => (R)-2,3-Dihydroxy-3-methylbutanoate. (R)-2,3-Dihydroxy-3-methylbutanoate + NADP+ <=> (S)-2-Acetolactate + NADPH + H+ (R04439, EC 1.1.1.86). Catalysed by ketol-acid reductoisomerase: ilvC (LBX01_12465).
  (R)-2,3-Dihydroxy-3-methylbutanoate => 3-Methyl-2-oxobutanoic acid. (R)-2,3-Dihydroxy-3-methylbutanoate <=> 3-Methyl-2-oxobutanoic acid + H2O (R04441, EC 4.2.1.9). Catalysed by dihydroxy-acid dehydratase: ilvD (LBX01_11685).

Modules complete in this genome:
  Valine/isoleucine biosynthesis, pyruvate => valine / 2-oxobutanoate => isoleucine (M00019)
  Coenzyme A biosynthesis, pantothenate => CoA (M00120)
